dTDP-L-rhamnose biosynthesis in an organism or community that the file does not name
Subsystem of filtered-Reactions.tbl (DriesClose/Validation-PaRMMoSaHN), a genome-scale metabolic model of an organism or community that the file does not name. It holds 8 reactions and 5 genes.

- Glucose-1-phosphate <-> D-glucose-6-phosphate in the cytosol. alpha-D-Glucose 1-phosphate 1,6-phosphomutase (EC 5.4.2.2, 2.7.5.1), encoded by HFBJIN_01245. KEGG R08639; MetaNetX MNXR102548.
- Ribose 1-phosphate <-> ribose-5-phosphate in the cytosol. D-Ribose 1,5-phosphomutase (EC 5.4.2.7, 2.7.5.6), encoded by HFBJIN_01245 or HFBJIN_16230. MetaNetX MNXR106810.
- dTDPglucose -> H2O + dTDP-4-oxo-6-deoxy-D-glucose in the cytosol. dTDPglucose 4,6-hydro-lyase (EC 4.2.1.46), encoded by HFBJIN_13460 or HFBJIN_24225. KEGG R06513; MetaNetX MNXR104761.
- NADP + dTDP-rhamnose <-> H+ + NADPH + dTDP-4-oxo-L-rhamnose in the cytosol. dTDP-6-deoxy-L-mannose:NADP+ 4-oxidoreductase (EC 1.1.1.133), encoded by HFBJIN_24215. KEGG R02777; MetaNetX MNXR104760.
- alpha-D-Hexose 1-phosphate <-> alpha-D-Hexose 6-phosphate in the cytosol. alpha-D-Hexose 1-phosphate 1,6-phosphomutase (EC 5.4.2.2, 2.7.5.1), encoded by HFBJIN_01245. KEGG R03319; MetaNetX MNXR108091.
- NADP + GDP-L-rhamnose <-> H+ + NADPH + GDP-4-oxo-L-rhamnose in the cytosol. dTDP-6-deoxy-L-mannose:NADP+ 4-oxidoreductase (EC 1.1.1.133), encoded by HFBJIN_24215.
- Glucose-1-phosphate <-> beta-D-Glucose 6-phosphate in the cytosol. alpha-D-glucose 1,6-phosphomutase (EC 5.4.2.2, 2.7.5.1), encoded by HFBJIN_01245.
- Ribose 1-phosphate <-> alpha-D-Ribose 5-phosphate in the cytosol. D-Ribose 1,5-phosphomutase (EC 5.4.2.7, 2.7.5.6), encoded by HFBJIN_01245 or HFBJIN_16230.

Genes: HFBJIN_01245, HFBJIN_16230, HFBJIN_13460, HFBJIN_24225, HFBJIN_24215